Brevundimonas-naejangsanensis (paromita98/RECONSTRUCTION-OF-GENOME-SCALE-METABOLIC-MODEL): fatty acid beta-oxidation II (peroxisome)
Organism: Brevundimonas naejangsanensis
65 reactions and 6 genes.

1. Succinyl-CoA:acetyl-CoA C-acyltransferase, EC 2.3.1.9, 2.3.1.16
   CoA + 3-Oxoadipyl-CoA => Acetyl-CoA + Succinyl-CoA  (cytosol)
   Genes: NZ_CP032707_1_1318063_1319265 or NZ_CP032707_1_649730_648540

2. acetyl-CoA:propanoyl-CoA 2-C-acetyltransferase, EC 2.3.1.9, 2.3.1.16
   Acetyl-CoA + Propionyl-CoA <=> CoA + 2-Methylacetoacetyl-CoA  (cytosol)
   Genes: NZ_CP032707_1_1318063_1319265 or NZ_CP032707_1_649730_648540

3. butanoyl-CoA:acetyl-CoA C-butanoyltransferase, EC 2.3.1.9, 2.3.1.16
   Acetyl-CoA + Butyryl-CoA <=> CoA + 3-Oxohexanoyl-CoA  (cytosol)
   Genes: NZ_CP032707_1_1318063_1319265 or NZ_CP032707_1_649730_648540

4. (S)-Hydroxyhexanoyl-CoA:NAD+ oxidoreductase, EC 1.1.1.35
   NAD + (S)-Hydroxyhexanoyl-CoA <=> H+ + NADH + 3-Oxohexanoyl-CoA  (cytosol)
   Genes: NZ_CP032707_1_191874_189739 or NZ_CP032707_1_851666_853837

5. Octanoyl-CoA:acetyl-CoA C-acyltransferase, EC 2.3.1.9, 2.3.1.16
   Acetyl-CoA + Octanoyl-CoA <=> CoA + 3-Oxodecanoyl-CoA  (cytosol)
   Genes: NZ_CP032707_1_1318063_1319265 or NZ_CP032707_1_649730_648540

6. (S)-Hydroxydecanoyl-CoA:NAD+ oxidoreductase, EC 1.1.1.35
   NAD + (S)-Hydroxydecanoyl-CoA <=> H+ + NADH + 3-Oxodecanoyl-CoA  (cytosol)
   Genes: NZ_CP032707_1_191874_189739 or NZ_CP032707_1_851666_853837

7. myristoyl-CoA:acetylCoA C-myristoyltransferase, EC 2.3.1.9, 2.3.1.16
   Acetyl-CoA + Myristoyl-CoA <=> CoA + 3-Oxopalmitoyl-CoA  (cytosol)
   Genes: NZ_CP032707_1_1318063_1319265 or NZ_CP032707_1_649730_648540

8. (S)-3-Hydroxyhexadecanoyl-CoA:NAD+ oxidoreductase, EC 1.1.1.35
   NAD + (S)-3-Hydroxyhexadecanoyl-CoA <=> H+ + NADH + 3-Oxopalmitoyl-CoA  (cytosol)
   Genes: NZ_CP032707_1_191874_189739 or NZ_CP032707_1_851666_853837

9. Decanoyl-CoA:acetyl-CoA C-acyltransferase, EC 2.3.1.9, 2.3.1.16
   Acetyl-CoA + Decanoyl-CoA <=> CoA + 3-Oxododecanoyl-CoA  (cytosol)
   Genes: NZ_CP032707_1_1318063_1319265 or NZ_CP032707_1_649730_648540

10. (S)-3-Hydroxydodecanoyl-CoA:NAD+ oxidoreductase, EC 1.1.1.35
   NAD + (S)-3-Hydroxydodecanoyl-CoA <=> H+ + NADH + 3-Oxododecanoyl-CoA  (cytosol)
   Genes: NZ_CP032707_1_191874_189739 or NZ_CP032707_1_851666_853837

11. Hexanoyl-CoA:acetyl-CoA C-acyltransferase, EC 2.3.1.9, 2.3.1.16
   Acetyl-CoA + Hexanoyl-CoA <=> CoA + 3-Oxooctanoyl-CoA  (cytosol)
   Genes: NZ_CP032707_1_1318063_1319265 or NZ_CP032707_1_649730_648540

12. (S)-Hydroxyoctanoyl-CoA:NAD+ oxidoreductase, EC 1.1.1.35
   NAD + (S)-Hydroxyoctanoyl-CoA <=> H+ + NADH + 3-Oxooctanoyl-CoA  (cytosol)
   Genes: NZ_CP032707_1_191874_189739 or NZ_CP032707_1_851666_853837

13. rxn03796, EC 2.3.1.9, 2.3.1.16
   CoA + Benzoyl acetyl-CoA <=> H+ + Acetyl-CoA + Benzoyl-CoA  (cytosol)
   Genes: NZ_CP032707_1_1318063_1319265 or NZ_CP032707_1_649730_648540

14. Acyl-CoA:acetyl-CoA C-acyltransferase, EC 2.3.1.9, 2.3.1.16
   Acetyl-CoA + Acyl-CoA <=> CoA + 3-Oxoacyl-CoA  (cytosol)
   Genes: NZ_CP032707_1_1318063_1319265 or NZ_CP032707_1_649730_648540

15. (3S)-3-Hydroxyacyl-CoA:NAD+ oxidoreductase, EC 1.1.1.35
   NAD + (S)-3-Hydroxyacyl-CoA <=> H+ + NADH + 3-Oxoacyl-CoA  (cytosol)
   Genes: NZ_CP032707_1_191874_189739 or NZ_CP032707_1_851666_853837

16. Lauroyl-CoA:acetyl-CoA C-acyltransferase, EC 2.3.1.9, 2.3.1.16
   Acetyl-CoA + Lauroyl-CoA <=> CoA + 3-Oxotetradecanoyl-CoA  (cytosol)
   Genes: NZ_CP032707_1_1318063_1319265 or NZ_CP032707_1_649730_648540

17. (S)-3-Hydroxytetradecanoyl-CoA:NAD+ oxidoreductase, EC 1.1.1.35
   H+ + NADH + 3-Oxotetradecanoyl-CoA => NAD + (S)-3-Hydroxytetradecanoyl-CoA  (cytosol)
   Genes: NZ_CP032707_1_191874_189739 or NZ_CP032707_1_851666_853837

18. (S)-3-Hydroxytetradecanoyl-CoA hydro-lyase, EC 4.2.1.17
   (S)-3-Hydroxytetradecanoyl-CoA <=> H2O + (2E)-Tetradecenoyl-CoA  (cytosol)
   Genes: NZ_CP032707_1_191874_189739 or NZ_CP032707_1_851666_853837

19. rxn07681, EC 2.3.1.9, 2.3.1.16
   Acetyl-CoA + OPC6-CoA <=> CoA + 3-Oxo-OPC8-CoA  (cytosol)
   Genes: NZ_CP032707_1_1318063_1319265 or NZ_CP032707_1_649730_648540

20. rxn07680, EC 1.1.1.35
   NAD + 3-Hydroxy-OPC8-CoA <=> H+ + NADH + 3-Oxo-OPC8-CoA  (cytosol)
   Genes: NZ_CP032707_1_191874_189739 or NZ_CP032707_1_851666_853837

21. rxn07685, EC 2.3.1.9, 2.3.1.16
   Acetyl-CoA + OPC4-CoA <=> CoA + 3-Oxo-OPC6-CoA  (cytosol)
   Genes: NZ_CP032707_1_1318063_1319265 or NZ_CP032707_1_649730_648540

22. rxn07684, EC 1.1.1.35
   NAD + 3-Hydroxy-OPC6-CoA <=> H+ + NADH + 3-Oxo-OPC6-CoA  (cytosol)
   Genes: NZ_CP032707_1_191874_189739 or NZ_CP032707_1_851666_853837

23. rxn07689, EC 2.3.1.9, 2.3.1.16
   Acetyl-CoA + (+)-7-Isojasmonic acid CoA <=> CoA + 3-Oxo-OPC4-CoA  (cytosol)
   Genes: NZ_CP032707_1_1318063_1319265 or NZ_CP032707_1_649730_648540

24. rxn07688, EC 1.1.1.35
   NAD + 3-Hydroxy-OPC4-CoA <=> H+ + NADH + 3-Oxo-OPC4-CoA  (cytosol)
   Genes: NZ_CP032707_1_191874_189739 or NZ_CP032707_1_851666_853837

25. rxn07727, EC 2.3.1.9, 2.3.1.16
   Acetyl-CoA + (4Z,7Z,10Z,13Z,16Z,19Z)-Docosahexaenoyl-CoA <=> CoA + (6Z,9Z,12Z,15Z,18Z,21Z)-3-Oxotetracosahexa-6,9,12,15,18,21-enoyl-CoA  (cytosol)
   Genes: NZ_CP032707_1_1318063_1319265 or NZ_CP032707_1_649730_648540

26. rxn07743, EC 2.3.1.9, 2.3.1.16
   Acetyl-CoA + (4Z,7Z,10Z,13Z,16Z)-Docosapentaenoyl-CoA <=> CoA + (6Z,9Z,12Z,15Z,18Z)-3-Oxotetracosapenta-6,9,12,15,18-enoyl-CoA  (cytosol)
   Genes: NZ_CP032707_1_1318063_1319265 or NZ_CP032707_1_649730_648540

27. 7-methyl-3-oxo-6-octenoyl-CoA:acetyl-CoA C-acyltransferase, EC 2.3.1.9, 2.3.1.16
   CoA + 7-Methyl-3-oxo-6-octenoyl-CoA <=> Acetyl-CoA + 5-Methylhex-4-enoyl-CoA  (cytosol)
   Genes: NZ_CP032707_1_1318063_1319265 or NZ_CP032707_1_649730_648540

28. 3-methylcrotonyl-CoA:acetyl-CoA C-acyltransferase, EC 2.3.1.9, 2.3.1.16
   CoA + 5-Methyl-3-oxo-4-hexenoyl-CoA <=> H+ + Acetyl-CoA + Dimethylacryloyl-CoA  (cytosol)
   Genes: NZ_CP032707_1_1318063_1319265 or NZ_CP032707_1_649730_648540

29. 3-Hydroxyisopentyl-CoA hydro-lyase, EC 4.2.1.17
   3-Hydroxyisovaleryl-CoA <=> H2O + H+ + Dimethylacryloyl-CoA  (cytosol)
   Genes: NZ_CP032707_1_191874_189739 or NZ_CP032707_1_851666_853837

30. (S)-3-Hydroxybutanoyl-CoA:NAD+ oxidoreductase, EC 1.1.1.35
   NAD + (S)-3-Hydroxybutyryl-CoA <=> H+ + NADH + Acetoacetyl-CoA  (cytosol)
   Genes: NZ_CP032707_1_191874_189739 or NZ_CP032707_1_851666_853837

31. 3-Hydroxypropionyl-CoA hydro-lyase, EC 4.2.1.17
   3-Hydroxypropanoyl-CoA <=> H2O + Acrylyl-CoA  (cytosol)
   Genes: NZ_CP032707_1_191874_189739 or NZ_CP032707_1_851666_853837

32. (S)-3-Hydroxydodecanoyl-CoA hydro-lyase, EC 4.2.1.17
   (S)-3-Hydroxydodecanoyl-CoA <=> H2O + (2E)-Dodecenoyl-CoA  (cytosol)
   Genes: NZ_CP032707_1_191874_189739 or NZ_CP032707_1_851666_853837

33. (2S,3S)-3-Hydroxy-2-methylbutanoyl-CoA hydro-liase, EC 4.2.1.17
   2-methyl-3-hydroxy-butyryl-CoA <=> H2O + Tiglyl-CoA  (cytosol)
   Genes: NZ_CP032707_1_191874_189739 or NZ_CP032707_1_851666_853837

34. Enoyl-CoA-hydratase-1, EC 4.2.1.17
   H2O + H+ + Tiglyl-CoA <=> 3-Hydroxy-2-methyl-butyryl-CoA  (cytosol)
   Genes: NZ_CP032707_1_191874_189739 or NZ_CP032707_1_851666_853837

35. (S)-3-Hydroxyisobutyryl-CoA hydro-lyase, EC 4.2.1.17
   H2O + Methacrylyl-CoA <=> (S)-3-Hydroxyisobutyryl-CoA  (cytosol)
   Genes: NZ_CP032707_1_191874_189739 or NZ_CP032707_1_851666_853837

36. (S)-3-Hydroxyhexadecanoyl-CoA hydro-lyase, EC 4.2.1.17
   (S)-3-Hydroxyhexadecanoyl-CoA <=> H2O + (2E)-Hexadecenoyl-CoA  (cytosol)
   Genes: NZ_CP032707_1_191874_189739 or NZ_CP032707_1_851666_853837

37. (S)-Hydroxydecanoyl-CoA hydro-lyase, EC 4.2.1.17
   (S)-Hydroxydecanoyl-CoA <=> H2O + (2E)-Decenoyl-CoA  (cytosol)
   Genes: NZ_CP032707_1_191874_189739 or NZ_CP032707_1_851666_853837

38. (S)-Hydroxyoctanoyl-CoA hydro-lyase, EC 4.2.1.17
   (S)-Hydroxyoctanoyl-CoA <=> H2O + (2E)-Octenoyl-CoA  (cytosol)
   Genes: NZ_CP032707_1_191874_189739 or NZ_CP032707_1_851666_853837

39. (S)-Hydroxyhexanoyl-CoA hydro-lyase, EC 4.2.1.17
   (S)-Hydroxyhexanoyl-CoA <=> H2O + (2E)-Hexenoyl-CoA  (cytosol)
   Genes: NZ_CP032707_1_191874_189739 or NZ_CP032707_1_851666_853837

40. 3alpha,7alpha,24-trihydroxy-5beta-cholestanoyl-CoA:NAD+ oxidoreductase, EC 1.1.1.35
   NAD + 3alpha,7alpha,24-Trihydroxy-5beta-cholestanoyl-CoA <=> H+ + NADH + 3alpha,7alpha-Dihydroxy-5beta-24-oxocholestanoyl-CoA  (cytosol)
   Genes: NZ_CP032707_1_191874_189739 or NZ_CP032707_1_851666_853837

41. acetyl-CoA C-acyltransferase, putative / 3-ketoacyl-CoA thiolase, putative, EC 2.3.1.9, 2.3.1.16
   CoA + 3alpha,7alpha-Dihydroxy-5beta-24-oxocholestanoyl-CoA => Propionyl-CoA + Chenodeoxyglycocholoyl-CoA  (cytosol)
   Genes: NZ_CP032707_1_1318063_1319265 or NZ_CP032707_1_649730_648540

42. 3alpha,7alpha,12alpha,24-tetrahydroxy-5beta-cholestanoyl-CoA:NAD+ oxidoreductase, EC 1.1.1.35
   NAD + 3alpha,7alpha,12alpha,24-Tetrahydroxy-5beta-cholestanoyl-CoA <=> H+ + NADH + 3alpha,7alpha,12alpha-Trihydroxy-5beta-24-oxocholestanoyl-CoA  (cytosol)
   Genes: NZ_CP032707_1_191874_189739 or NZ_CP032707_1_851666_853837

43. 3alpha,7alpha,12alpha,24-tetrahydroxy-5beta-cholestanoyl-CoA:NAD+ oxidoreductase, EC 1.1.1.35
   NAD + (24R,25R)-3alpha,7alpha,12alpha,24-Tetrahydroxy-5beta-cholestan-26- oyl-CoA <=> H+ + NADH + 3alpha,7alpha,12alpha-Trihydroxy-5beta-24-oxocholestanoyl-CoA  (cytosol)
   Genes: NZ_CP032707_1_191874_189739 or NZ_CP032707_1_851666_853837

44. (3S)-3-Hydroxyacyl-CoA:NAD+ oxidoreductase, EC 1.1.1.35
   NAD + (Hydroxymethylphenyl)succinyl-CoA <=> H+ + NADH + Benzoylsuccinyl-CoA  (cytosol)
   Genes: NZ_CP032707_1_191874_189739 or NZ_CP032707_1_851666_853837

45. cis-2-Methyl-5-isopropylhexa-2,5-dienoyl-CoA hydro-lyase, EC 4.2.1.17
   H2O + cis-2-Methyl-5-isopropylhexa-2,5-dienoyl-CoA <=> 3-Hydroxy-2,6-dimethyl-5-methylene-heptanoyl-CoA  (cytosol)
   Genes: NZ_CP032707_1_191874_189739 or NZ_CP032707_1_851666_853837

46. trans-2-Methyl-5-isopropylhexa-2,5-dienoyl-CoA hydro-lyase, EC 4.2.1.17
   H2O + trans-2-Methyl-5-isopropylhexa-2,5-dienoyl-CoA <=> 3-Hydroxy-2,6-dimethyl-5-methylene-heptanoyl-CoA  (cytosol)
   Genes: NZ_CP032707_1_191874_189739 or NZ_CP032707_1_851666_853837

47. (S)-3-hydroxyacyl-CoA:NAD+ oxidoreductase, EC 1.1.1.35
   H+ + NADH + 3-Oxoadipyl-CoA => NAD + (3S)-3-Hydroxyadipyl-CoA  (cytosol)
   Genes: NZ_CP032707_1_191874_189739 or NZ_CP032707_1_851666_853837

48. (3S)-3-hydroxyacyl-CoA hydro-lyase, EC 4.2.1.17
   H2O + 5-Carboxy-2-pentenoyl-CoA <=> H+ + (3S)-3-Hydroxyadipyl-CoA  (cytosol)
   Genes: NZ_CP032707_1_191874_189739 or NZ_CP032707_1_851666_853837

49. (3S)-3-Hydroxyacyl-CoA hydro-lyase, EC 4.2.1.17
   (S)-3-Hydroxyacyl-CoA <=> H2O + trans-2-Enoyl-CoA  (cytosol)
   Genes: NZ_CP032707_1_191874_189739 or NZ_CP032707_1_851666_853837

50. (3R)-3-Hydroxyacyl-CoA hydro-lyase, EC 4.2.1.17
   (R)-3-Hydroxyacyl-CoA <=> H2O + cis-2,3-Dehydroacyl-CoA  (cytosol)
   Genes: NZ_CP032707_1_191874_189739 or NZ_CP032707_1_851666_853837

51. rxn07679, EC 4.2.1.17
   3-Hydroxy-OPC8-CoA <=> H2O + trans-2-Enoyl-OPC8-CoA  (cytosol)
   Genes: NZ_CP032707_1_191874_189739 or NZ_CP032707_1_851666_853837

52. rxn07683, EC 4.2.1.17
   3-Hydroxy-OPC6-CoA <=> H2O + trans-2-Enoyl-OPC6-CoA  (cytosol)
   Genes: NZ_CP032707_1_191874_189739 or NZ_CP032707_1_851666_853837

53. rxn07687, EC 4.2.1.17
   3-Hydroxy-OPC4-CoA <=> H2O + trans-2-Enoyl-OPC4-CoA  (cytosol)
   Genes: NZ_CP032707_1_191874_189739 or NZ_CP032707_1_851666_853837

54. 3-hydroxy-5-methylhex-4-enoyl-CoA hydro-lyase, EC 4.2.1.17
   H2O + (2E)-5-Methylhexa-2,4-dienoyl-CoA <=> 3-Hydroxy-5-methylhex-4-enoyl-CoA  (cytosol)
   Genes: NZ_CP032707_1_191874_189739 or NZ_CP032707_1_851666_853837

55. 3-hydroxy-5-methylhex-4-enoyl-CoA:NAD+ oxidoreductase, EC 1.1.1.35
   NAD + 3-Hydroxy-5-methylhex-4-enoyl-CoA <=> H+ + NADH + 5-Methyl-3-oxo-4-hexenoyl-CoA  (cytosol)
   Genes: NZ_CP032707_1_191874_189739 or NZ_CP032707_1_851666_853837

56. 3-hydroxyacyl-CoA dehydratase (3-hydroxyoctadecanoyl-CoA), EC 4.2.1.17
   (S)-3-Hydroxyoctadecanoyl-CoA <=> H2O + (2E)-Octadecenoyl-CoA  (cytosol)
   Genes: NZ_CP032707_1_191874_189739 or NZ_CP032707_1_851666_853837

57. 3-hydroxyacyl-CoA dehydrogenase (3-oxooctadecanoyl-CoA), EC 1.1.1.35
   NAD + (S)-3-Hydroxyoctadecanoyl-CoA => H+ + NADH + 3-Oxostearoyl-CoA  (cytosol)
   Genes: NZ_CP032707_1_191874_189739 or NZ_CP032707_1_851666_853837

58. 3-ketoacyl-CoA thiolase, EC 2.3.1.9, 2.3.1.16
   CoA + 3-Oxostearoyl-CoA => H+ + Acetyl-CoA + Palmitoyl-CoA  (cytosol)
   Genes: NZ_CP032707_1_1318063_1319265 or NZ_CP032707_1_649730_648540

59. acyl-CoA oxidase (hexadecanoyl-CoA), peroxisomal, EC 1.3.3.6
   O2 + Palmitoyl-CoA => H2O2 + (2E)-Hexadecenoyl-CoA  (cytosol)
   Genes: NZ_CP032707_1_987078_985828

60. acyl-CoA oxidase (octadecanoyl-CoA), peroxisomal, EC 1.3.3.6
   H+ + O2 + strcoa => H2O2 + (2E)-Octadecenoyl-CoA  (cytosol)
   Genes: NZ_CP032707_1_987078_985828

61. acyl-CoA oxidase, EC 1.3.3.6
   O2 + Myristoyl-CoA => H2O2 + (2E)-Tetradecenoyl-CoA  (cytosol)
   Genes: NZ_CP032707_1_987078_985828

62. acyl-CoA oxidase (dodecanoyl-CoA), peroxisomal, EC 1.3.3.6
   O2 + Lauroyl-CoA => H2O2 + (2E)-Dodecenoyl-CoA  (cytosol)
   Genes: NZ_CP032707_1_987078_985828

63. acyl-CoA oxidase (decanoyl-CoA), peroxisomal, EC 1.3.3.6
   O2 + Decanoyl-CoA => H2O2 + (2E)-Decenoyl-CoA  (cytosol)
   Genes: NZ_CP032707_1_987078_985828

64. Enoyl-CoA hydratase, EC 4.2.1.17
   H2O + H+ + Methacrylyl-CoA <=> 3-Hydroxyisobutyryl-CoA  (cytosol)
   Genes: NZ_CP032707_1_191874_189739 or NZ_CP032707_1_851666_853837

65. 3-Hydroxy-2-methylpropanoate:NAD+ oxidoreductase, EC 1.1.1.35
   NAD + (2R)-3-hydroxy-2-methylpropanoate <=> H+ + NADH + (2S)-2-methyl-3-oxopropanoate  (cytosol)
   Genes: NZ_CP032707_1_191874_189739 or NZ_CP032707_1_851666_853837 or NZ_CP032707_1_2807763_2806885

Genes: NZ_CP032707_1_1318063_1319265, NZ_CP032707_1_649730_648540, NZ_CP032707_1_191874_189739, NZ_CP032707_1_851666_853837, NZ_CP032707_1_987078_985828, NZ_CP032707_1_2807763_2806885